One subsystem of SRR9220474.asm1 (Gibbons-Lab/2021_microbiome_course_data), a genome-scale metabolic model of an organism or community that the file does not name: 3 reactions and 2 genes.
The model file names no subsystems; reactions are grouped by the subsystem or pathway that their identifiers have in BiGG, VMH, KEGG or MetaCyc, so a group may be only a fragment of its pathway.

1. UDP-N-acetylglucosamine diphosphorylase
   N-Acetyl-D-glucosamine 1-phosphate + UTP + H+ → Diphosphate + UDP-N-acetyl-D-glucosamine  (cytosol)
   Genes: k141_27_212

2. UDP-N-acetylglucosamine 1-carboxyvinyltransferase
   Phosphoenolpyruvate + UDP-N-acetyl-D-glucosamine → Phosphate + UDP-N-acetyl-3-O-(1-carboxyvinyl)-D-glucosamine  (cytosol)
   Genes: k141_21_28

3. UDP-N-acetylglucosamine-N-acetylmuramyl-(pentapeptide)pyrophosphoryl-undecaprenol N-acetylglucosamine transferase
   Undecaprenyl-diphospho-N-acetylmuramoyl-L-alanyl-gamma-D-glutamyl-L-lysyl-D-alanyl-D-alanine + UDP-N-acetyl-D-glucosamine ⇌ Undecaprenyl-diphospho-N-acetylmuramoyl-(N-acetylglucosamine)-L-alanyl-gamma-D-glutamyl-L-lysyl-D-alanyl-D-alanine + UDP + H+  (cytosol)

Genes: k141_21_28, k141_27_212

Subsystem: Cell Wall/Membrane/Envelope Metabolism